Acidaminococcus fermentans DSM 20731 (complicatedZ/CGP): Transport, periplasmatic (part 3 of 3)
Organism: Acidaminococcus fermentans DSM 20731
502 reactions.
The model file names no subsystems; reactions are grouped by the subsystem or pathway that their identifiers have in BiGG, VMH, KEGG or MetaCyc, so a group may be only a fragment of its pathway.

reaction | equation | compartment | EC | gene rule | PMID
NSLDP_M5tepp: beta-glucuronidase reaction product export Nisoldipine (M5), periplasmatic | Nisoldipine (M5) [cytosol] => Nisoldipine (M5) [periplasm] | several | - | - | -
NVERP_GLCt2pp: Glucuronate transport in via proton symport Norverapamil Glucuronide, periplasmatic | proton [periplasm] + Norverapamil Glucuronide [periplasm] => proton [cytosol] + Norverapamil Glucuronide [cytosol] | several | - | - | -
N_OH_PHTN_GLCt2pp: Glucuronate transport in via proton symport N-Hydroxylated Phenacetin Glucuronide, periplasmatic | N-Hydroxylated Phenacetin Glucuronide [periplasm] + proton [periplasm] => N-Hydroxylated Phenacetin Glucuronide [cytosol] + proton [cytosol] | several | - | - | -
N_OH_PHTNtepp: beta-glucuronidase reaction product export N-Hydroxylated Phenacetin, periplasmatic | N-Hydroxylated Phenacetin [cytosol] => N-Hydroxylated Phenacetin [periplasm] | several | - | - | -
ODSM_EGLTMN_GLCt2pp: Glucuronate transport in via proton symport O-Desmethylepigalantamine Glucuronide, periplasmatic | proton [periplasm] + O-Desmethylepigalantamine Glucuronide [periplasm] => proton [cytosol] + O-Desmethylepigalantamine Glucuronide [cytosol] | several | - | - | -
ODSM_EGLTMNtepp: beta-glucuronidase reaction product export O-Desmethylepigalantamine, periplasmatic | O-Desmethylepigalantamine [cytosol] => O-Desmethylepigalantamine [periplasm] | several | - | - | -
ODSM_GLTMN_GLCt2pp: Glucuronate transport in via proton symport O-Desmethylgalantamine Glucuronide, periplasmatic | proton [periplasm] + O-Desmethylgalantamine Glucuronide [periplasm] => proton [cytosol] + O-Desmethylgalantamine Glucuronide [cytosol] | several | - | - | -
ODSM_GLTMNtepp: beta-glucuronidase reaction product export O-Desmethylgalantamine, periplasmatic | O-Desmethylgalantamine [cytosol] => O-Desmethylgalantamine [periplasm] | several | - | - | -
OH_ETR_GLCt2pp: Glucuronate transport in via proton symport Etravarine Monohydroxylated Glucuronide (M7), periplasmatic | proton [periplasm] + Etravarine Monohydroxylated Glucuronide (M7) [periplasm] => proton [cytosol] + Etravarine Monohydroxylated Glucuronide (M7) [cytosol] | several | - | - | -
OH_ETRtepp: beta-glucuronidase reaction product export Etravarine Monohydroxylated (M1  M2  M3), periplasmatic | Etravarine Monohydroxylated (M1, M2, M3) [cytosol] => Etravarine Monohydroxylated (M1, M2, M3) [periplasm] | several | - | - | -
OH_PBL_GLCt2pp: Glucuronate transport in via proton symport Phenobarbital O-Glucuronide, periplasmatic | proton [periplasm] + Phenobarbital O-Glucuronide [periplasm] => proton [cytosol] + Phenobarbital O-Glucuronide [cytosol] | several | - | - | -
OH_PBLtepp: beta-glucuronidase reaction product export P-Hydroxyphenobarbital, periplasmatic | P-Hydroxyphenobarbital [cytosol] => P-Hydroxyphenobarbital [periplasm] | several | - | - | -
PHPPA_GLCt2pp: Glucuronate transport in via proton symport 3-(3-Hydroxyphenyl)Propionate Glucuronide, periplasmatic | proton [periplasm] + 3-(3-Hydroxyphenyl)Propionate Glucuronide [periplasm] => proton [cytosol] + 3-(3-Hydroxyphenyl)Propionate Glucuronide [cytosol] | several | - | - | -
PHPPAtepp: beta-glucuronidase reaction product export 3-(3-hydroxyphenyl)propionate, periplasmatic | p-hydroxyphenylpropionic acid [cytosol] => p-hydroxyphenylpropionic acid [periplasm] | several | - | - | -
PHTN_GLCt2pp: Glucuronate transport in via proton symport Phenacetin Glucuronide, periplasmatic | proton [periplasm] + Phenacetin Glucuronide [periplasm] => proton [cytosol] + Phenacetin Glucuronide [cytosol] | several | - | - | -
PROB_GLCt2pp: Glucuronate transport in via proton symport Probenecid Acyl Beta-D-Glucuronide, periplasmatic | proton [periplasm] + Probenecid Acyl Beta-D-Glucuronide [periplasm] => proton [cytosol] + Probenecid Acyl Beta-D-Glucuronide [cytosol] | several | - | - | -
PROBtepp: beta-glucuronidase reaction product export Probenecid, periplasmatic | Probenecid [cytosol] => Probenecid [periplasm] | several | - | - | -
PRONT_GLCt2pp: Glucuronate transport in via proton symport Prontosil Glucuronide, periplasmatic | proton [periplasm] + Prontosil Glucuronide [periplasm] => proton [cytosol] + Prontosil Glucuronide [cytosol] | several | - | - | -
PRONTtepp: beta-glucuronidase reaction product export Prontosil, periplasmatic | Prontosil [cytosol] => Prontosil [periplasm] | several | - | - | -
PROPL_GLCt2pp: Glucuronate transport in via proton symport Propranolol Glucuronide, periplasmatic | proton [periplasm] + Propranolol Glucuronide [periplasm] => proton [cytosol] + Propranolol Glucuronide [cytosol] | several | - | - | -
PROPLtepp: beta-glucuronidase reaction product export Propranolol, periplasmatic | Propranolol [cytosol] => Propranolol [periplasm] | several | - | - | -
PRX_MII_GLCt2pp: Glucuronate transport in via proton symport Paroxetine Mii Glucuronide, periplasmatic | proton [periplasm] + Paroxetine Mii Glucuronide [periplasm] => proton [cytosol] + Paroxetine Mii Glucuronide [cytosol] | several | - | - | -
PRX_MIItepp: beta-glucuronidase reaction product export Paroxetine Mii, periplasmatic | Paroxetine Mii [cytosol] => Paroxetine Mii [periplasm] | several | - | - | -
PRX_MI_GLCt2pp: Glucuronate transport in via proton symport Paroxetine Mi Glucuronide, periplasmatic | proton [periplasm] + Paroxetine Mi Glucuronide [periplasm] => proton [cytosol] + Paroxetine Mi Glucuronide [cytosol] | several | - | - | -
PRX_MItepp: beta-glucuronidase reaction product export Paroxetine Mi, periplasmatic | Paroxetine Mi [cytosol] => Paroxetine Mi [periplasm] | several | - | - | -
PTVSTGLUCt2pp: Glucuronate transport in via proton symport pitavastatin-glucuronide, periplasmatic | proton [periplasm] + pitavastatin-glucuronide [periplasm] => proton [cytosol] + pitavastatin-glucuronide [cytosol] | several | - | - | -
PTVSTtepp: beta-glucuronidase reaction product export pitavastatin, periplasmatic | pitavastatin [cytosol] => pitavastatin [periplasm] | several | - | - | -
PVSGLUCt2pp: Glucuronate transport in via proton symport pravastatin glucuronide, periplasmatic | proton [periplasm] + pravastatin glucuronide [periplasm] => proton [cytosol] + pravastatin glucuronide [cytosol] | several | - | - | -
PVStepp: beta-glucuronidase reaction product export pravastatin, periplasmatic | pravastatin [cytosol] => pravastatin [periplasm] | several | - | - | -
R406_GLCt2pp: Glucuronate transport in via proton symport Lactam N-Glucuronide Of R406, periplasmatic | proton [periplasm] + Lactam N-Glucuronide Of R406 [periplasm] => proton [cytosol] + Lactam N-Glucuronide Of R406 [cytosol] | several | - | - | -
R529_GLCt2pp: Glucuronate transport in via proton symport Glucuronide R529, periplasmatic | proton [periplasm] + Glucuronide R529 [periplasm] => proton [cytosol] + Glucuronide R529 [cytosol] | several | - | - | -
R529tepp: beta-glucuronidase reaction product export R529, periplasmatic | R529 [cytosol] => R529 [periplasm] | several | - | - | -
REGFNBtepp: beta-glucuronidase reaction product export regorafenib, periplasmatic | Regorafenib [cytosol] => Regorafenib [periplasm] | several | - | - | -
REP_GLCt2pp: Glucuronate transport in via proton symport Repaglinide Acyl-Beta-D-Glucuronide, periplasmatic | proton [periplasm] + Repaglinide Acyl-Beta-D-Glucuronide [periplasm] => proton [cytosol] + Repaglinide Acyl-Beta-D-Glucuronide [cytosol] | several | - | - | -
REPtepp: beta-glucuronidase reaction product export Repaglinide, periplasmatic | Repaglinide [cytosol] => Repaglinide [periplasm] | several | - | - | -
RPN_104557_CB_GLCt2pp: Glucuronate transport in via proton symport SKF 104557 Carbamyl Glucuronide, periplasmatic | proton [periplasm] + SKF 104557 Carbamyl Glucuronide [periplasm] => proton [cytosol] + SKF 104557 Carbamyl Glucuronide [cytosol] | several | - | - | -
RPN_104557tepp: beta-glucuronidase reaction product export SKF 104557  (N-Despropyl Ropinirole), periplasmatic | SKF 104557 (N-Despropyl Ropinirole) [cytosol] => SKF 104557 (N-Despropyl Ropinirole) [periplasm] | several | - | - | -
RPN_96990_GLCt2pp: Glucuronate transport in via proton symport SKF 96990 Glucuronide, periplasmatic | proton [periplasm] + SKF 96990 Glucuronide [periplasm] => proton [cytosol] + SKF 96990 Glucuronide [cytosol] | several | - | - | -
RPN_96990tepp: beta-glucuronidase reaction product export SKF 96990, periplasmatic | SKF 96990 [cytosol] => SKF 96990 [periplasm] | several | - | - | -
RPN_OH_GLCt2pp: Glucuronate transport in via proton symport SKF 89124 Glucuronide, periplasmatic | proton [periplasm] + SKF 89124 Glucuronide [periplasm] => proton [cytosol] + SKF 89124 Glucuronide [cytosol] | several | - | - | -
RPN_OHtepp: beta-glucuronidase reaction product export Hydroxy Ropinirole, periplasmatic | Hydroxy Ropinirole [cytosol] => Hydroxy Ropinirole [periplasm] | several | - | - | -
RSVGLUCt2pp: Glucuronate transport in via proton symport rosuvastatin-glucuronide, periplasmatic | proton [periplasm] + rosuvastatin-glucuronide [periplasm] => proton [cytosol] + rosuvastatin-glucuronide [cytosol] | several | - | - | -
RSVtepp: beta-glucuronidase reaction product export rosuvastatin, periplasmatic | rosuvastatin [cytosol] => rosuvastatin [periplasm] | several | - | - | -
SB_611855tepp: beta-glucuronidase reaction product export Sb-611855 (Intermediate Of M3), periplasmatic | Sb-611855 (Intermediate Of M3) [cytosol] => Sb-611855 (Intermediate Of M3) [periplasm] | several | - | - | -
SB_Ytepp: beta-glucuronidase reaction product export Sb_Y (Intermediate Of M4), periplasmatic | Sb_Y (Intermediate Of M4) [cytosol] => Sb_Y (Intermediate Of M4) [periplasm] | several | - | - | -
SCH_488128t2pp: Glucuronate transport in via proton symport SCH 488128, periplasmatic | proton [periplasm] + SCH 488128 [periplasm] => proton [cytosol] + SCH 488128 [cytosol] | several | - | - | -
SCH_57871_GLCt2pp: Glucuronate transport in via proton symport SCH 57871 Glucuronide, periplasmatic | proton [periplasm] + SCH 57871 Glucuronide [periplasm] => proton [cytosol] + SCH 57871 Glucuronide [cytosol] | several | - | - | -
SCH_57871tepp: beta-glucuronidase reaction product export SCH 57871, periplasmatic | SCH 57871 [cytosol] => SCH 57871 [periplasm] | several | - | - | -
SFND_1689_GLCt2pp: Glucuronate transport in via proton symport Nw 1689 Acyl Glucuronide, periplasmatic | proton [periplasm] + Nw 1689 Acyl Glucuronide [periplasm] => proton [cytosol] + Nw 1689 Acyl Glucuronide [cytosol] | several | - | - | -
SFND_1689tepp: beta-glucuronidase reaction product export Nw 1689 (N-Dealkylated Safinamide), periplasmatic | Nw 1689 (N-Dealkylated Safinamide) [cytosol] => Nw 1689 (N-Dealkylated Safinamide) [periplasm] | several | - | - | -
SFTZ_GLCt2pp: Glucuronate transport in via proton symport Sulfathiazole Glucuronide, periplasmatic | proton [periplasm] + Sulfathiazole Glucuronide [periplasm] => proton [cytosol] + Sulfathiazole Glucuronide [cytosol] | several | - | - | -
SFTZtepp: beta-glucuronidase reaction product export Sulfathiazole, periplasmatic | Sulfathiazole [cytosol] => Sulfathiazole [periplasm] | several | - | - | -
SIMVGLUCt2pp: Glucuronate transport in via proton symport simvastatin-acyl-glucuronide, periplasmatic | proton [periplasm] + simvastatin-acyl-glucuronide [periplasm] => proton [cytosol] + simvastatin-acyl-glucuronide [cytosol] | several | - | - | -
SMAP_GLCt2pp: Glucuronate transport in via proton symport 2-Sulfamoylacetylphenol Glucuronide, periplasmatic | proton [periplasm] + 2-Sulfamoylacetylphenol Glucuronide [periplasm] => proton [cytosol] + 2-Sulfamoylacetylphenol Glucuronide [cytosol] | several | - | - | -
SMAPtepp: beta-glucuronidase reaction product export 2-Sulfamoylacetylphenol, periplasmatic | 2-Sulfamoylacetylphenol [cytosol] => 2-Sulfamoylacetylphenol [periplasm] | several | - | - | -
SMVACIDtepp: beta-glucuronidase reaction product export simvastatin dihydroxy acid form, periplasmatic | simvastatin dihydroxy acid form [cytosol] => simvastatin dihydroxy acid form [periplasm] | several | - | - | -
SN38Gt2pp: Glucuronate transport in via proton symport SN38 glucuronide, periplasmatic | proton [periplasm] + SN38 glucuronide [periplasm] => proton [cytosol] + SN38 glucuronide [cytosol] | several | - | - | -
SN38tepp: beta-glucuronidase reaction product export SN-38 (active metabolite of irinotecan), periplasmatic | SN-38 [cytosol] => SN-38 [periplasm] | several | - | - | -
SPZ_GLCt2pp: Glucuronate transport in via proton symport Sulfinpyrazone Glucuronide, periplasmatic | proton [periplasm] + Sulfinpyrazone Glucuronide [periplasm] => proton [cytosol] + Sulfinpyrazone Glucuronide [cytosol] | several | - | - | -
SPZ_SFN_GLCt2pp: Glucuronate transport in via proton symport Sulfinpyrazone Sulfone Glucuronide, periplasmatic | proton [periplasm] + Sulfinpyrazone Sulfone Glucuronide [periplasm] => proton [cytosol] + Sulfinpyrazone Sulfone Glucuronide [cytosol] | several | - | - | -
SPZ_SFNtepp: beta-glucuronidase reaction product export Sulfinpyrazone Sulfone, periplasmatic | Sulfinpyrazone Sulfone [cytosol] => Sulfinpyrazone Sulfone [periplasm] | several | - | - | -
SPZtepp: beta-glucuronidase reaction product export Sulfinpyrazone, periplasmatic | Sulfinpyrazone [cytosol] => Sulfinpyrazone [periplasm] | several | - | - | -
STG_M3t2pp: Glucuronate transport in via proton symport Sitagliptin M3 (Ether Glucuronide Conjugate Of A Hydroxylated Derivative), periplasm... <Preview truncated at 128 characters> | proton [periplasm] + Sitagliptin M3 (Ether Glucuronide Conjugate Of A Hydroxylated Derivative) [periplasm] => proton [cytosol] + Sitagliptin M3 (Ether Glucuronide Conjugate Of A Hydroxylated Derivative) [cytosol] | several | - | - | -
STG_M4t2pp: Glucuronate transport in via proton symport Sitagliptin M4 (N-Carbomyl Glucuronide Conjugate), periplasmatic | proton [periplasm] + Sitagliptin M4 (N-Carbomyl Glucuronide Conjugate) [periplasm] => proton [cytosol] + Sitagliptin M4 (N-Carbomyl Glucuronide Conjugate) [cytosol] | several | - | - | -
STGtepp: beta-glucuronidase reaction product export Sitagliptin, periplasmatic | Sitagliptin [cytosol] => Sitagliptin [periplasm] | several | - | - | -
S_4OH_WARF_GLCt2pp: Glucuronate transport in via proton symport S-4-Hydroxywarfarin Glucuronate, periplasmatic | S-4-Hydroxywarfarin Glucuronate [periplasm] + proton [periplasm] => S-4-Hydroxywarfarin Glucuronate [cytosol] + proton [cytosol] | several | - | - | -
S_4OH_WARFtepp: beta-glucuronidase reaction product export S-4-Hydroxywarfarin, periplasmatic | S-4-Hydroxywarfarin [cytosol] => S-4-Hydroxywarfarin [periplasm] | several | - | - | -
S_6OH_WARF_GLCt2pp: Glucuronate transport in via proton symport S-6-Hydroxywarfarin Glucuronate, periplasmatic | S-6-Hydroxywarfarin Glucuronate [periplasm] + proton [periplasm] => S-6-Hydroxywarfarin Glucuronate [cytosol] + proton [cytosol] | several | - | - | -
S_6OH_WARFtepp: beta-glucuronidase reaction product export S-6-Hydroxywarfarin, periplasmatic | S-6-Hydroxywarfarin [cytosol] => S-6-Hydroxywarfarin [periplasm] | several | - | - | -
TATt2pp: Glucuronate transport in via proton symport N-(2-Methyl-3-Chlorophenyl)-Anthranilic Acid, periplasmatic | proton [periplasm] + N-(2-Methyl-3-Chlorophenyl)-Anthranilic Acid [periplasm] => proton [cytosol] + N-(2-Methyl-3-Chlorophenyl)-Anthranilic Acid [cytosol] | several | - | - | -
TGZ_GLCt2pp: Glucuronate transport in via proton symport Troglitazone Glucuronide, periplasmatic | proton [periplasm] + Troglitazone Glucuronide [periplasm] => proton [cytosol] + Troglitazone Glucuronide [cytosol] | several | - | - | -
TGZtepp: beta-glucuronidase reaction product export Troglitazone, periplasmatic | Troglitazone [cytosol] => Troglitazone [periplasm] | several | - | - | -
THSACMPtepp: beta-glucuronidase reaction product export thiomethyl-sulphoxide-conjugate-acetaminophen, periplasmatic | thiomethyl-sulphoxide-conjugate-acetaminophen [cytosol] => thiomethyl-sulphoxide-conjugate-acetaminophen [periplasm] | several | - | - | -
TLF_A_1Atepp: beta-glucuronidase reaction product export Tolfenamic Acid 1A, periplasmatic | Tolfenamic Acid 1A [cytosol] => Tolfenamic Acid 1A [periplasm] | several | - | - | -
TLF_A_1Btepp: beta-glucuronidase reaction product export Tolfenamic Acid 1B, periplasmatic | Tolfenamic Acid 1B [cytosol] => Tolfenamic Acid 1B [periplasm] | several | - | - | -
TLF_A_1Xtepp: beta-glucuronidase reaction product export Tolfenamic Acid 1X, periplasmatic | Tolfenamic Acid 1X [cytosol] => Tolfenamic Acid 1X [periplasm] | several | - | - | -
TLF_A_2Atepp: beta-glucuronidase reaction product export Tolfenamic Acid 2A, periplasmatic | Tolfenamic Acid 2A [cytosol] => Tolfenamic Acid 2A [periplasm] | several | - | - | -
TLF_A_2tepp: beta-glucuronidase reaction product export Tolfenamic Acid 2, periplasmatic | Tolfenamic Acid 2 [cytosol] => Tolfenamic Acid 2 [periplasm] | several | - | - | -
TLF_A_3tepp: beta-glucuronidase reaction product export Tolfenamic Acid 3, periplasmatic | Tolfenamic Acid 3 [cytosol] => Tolfenamic Acid 3 [periplasm] | several | - | - | -
TLF_A_4tepp: beta-glucuronidase reaction product export Tolfenamic Acid 4, periplasmatic | Tolfenamic Acid 4 [cytosol] => Tolfenamic Acid 4 [periplasm] | several | - | - | -
TLF_A_M1t2pp: Glucuronate transport in via proton symport N-(2-Hydroxymethyl-3-Chlorophenyl)-Anthranilic Acid, periplasmatic | proton [periplasm] + N-(2-Hydroxymethyl-3-Chlorophenyl)-Anthranilic Acid [periplasm] => proton [cytosol] + N-(2-Hydroxymethyl-3-Chlorophenyl)-Anthranilic Acid [cytosol] | several | - | - | -
TLF_A_M2t2pp: Glucuronate transport in via proton symport N-(2-Hydroxymethyl-3-Chloro-4-Hydroxyphenyl)-Anthranilic Acid, periplasmatic | proton [periplasm] + N-(2-Hydroxymethyl-3-Chloro-4-Hydroxyphenyl)-Anthranilic Acid [periplasm] => proton [cytosol] + N-(2-Hydroxymethyl-3-Chloro-4-Hydroxyphenyl)-Anthranilic Acid [cytosol] | several | - | - | -
TLF_A_M3t2pp: Glucuronate transport in via proton symport N-(2-Formyl-3-Chlorophenyl) Anthranilic Acid, periplasmatic | proton [periplasm] + N-(2-Formyl-3-Chlorophenyl) Anthranilic Acid [periplasm] => proton [cytosol] + N-(2-Formyl-3-Chlorophenyl) Anthranilic Acid [cytosol] | several | - | - | -
TLF_A_M4At2pp: Glucuronate transport in via proton symport Tolfenamic Acid M4A, periplasmatic | proton [periplasm] + Tolfenamic Acid M4A [periplasm] => proton [cytosol] + Tolfenamic Acid M4A [cytosol] | several | - | - | -
TLF_A_M4t2pp: Glucuronate transport in via proton symport N-(2-Methyl-3- Chloro-4-Hydroxyphenyl)-Anthranilic Acid, periplasmatic | proton [periplasm] + N-(2-Methyl-3- Chloro-4-Hydroxyphenyl)-Anthranilic Acid [periplasm] => proton [cytosol] + N-(2-Methyl-3- Chloro-4-Hydroxyphenyl)-Anthranilic Acid [cytosol] | several | - | - | -
TLF_A_M5At2pp: Glucuronate transport in via proton symport Tolfenamic Acid M5A, periplasmatic | proton [periplasm] + Tolfenamic Acid M5A [periplasm] => proton [cytosol] + Tolfenamic Acid M5A [cytosol] | several | - | - | -
TLF_A_M5Bt2pp: Glucuronate transport in via proton symport Tolfenamic Acid M5B, periplasmatic | proton [periplasm] + Tolfenamic Acid M5B [periplasm] => proton [cytosol] + Tolfenamic Acid M5B [cytosol] | several | - | - | -
TLF_A_M6t2pp: Glucuronate transport in via proton symport N-(2-Carboxy-3-Chlorophenyl)-Anthranilic Acid, periplasmatic | proton [periplasm] + N-(2-Carboxy-3-Chlorophenyl)-Anthranilic Acid [periplasm] => proton [cytosol] + N-(2-Carboxy-3-Chlorophenyl)-Anthranilic Acid [cytosol] | several | - | - | -
TLF_A_M9t2pp: Glucuronate transport in via proton symport N-(2-Methyl-3-Chloro-4-Metoxyphenyl)-Anthranilic Acid, periplasmatic | proton [periplasm] + N-(2-Methyl-3-Chloro-4-Metoxyphenyl)-Anthranilic Acid [periplasm] => proton [cytosol] + N-(2-Methyl-3-Chloro-4-Metoxyphenyl)-Anthranilic Acid [cytosol] | several | - | - | -
TLF_Atepp: beta-glucuronidase reaction product export Tolfenamic Acid, periplasmatic | Tolfenamic Acid [cytosol] => Tolfenamic Acid [periplasm] | several | - | - | -
TLMS_GLCt2pp: Glucuronate transport in via proton symport Telmisartan Glucuronide, periplasmatic | proton [periplasm] + Telmisartan Glucuronide [periplasm] => proton [cytosol] + Telmisartan Glucuronide [cytosol] | several | - | - | -
TLMStepp: beta-glucuronidase reaction product export Telmisartan, periplasmatic | Telmisartan [cytosol] => Telmisartan [periplasm] | several | - | - | -
TMACMPtepp: beta-glucuronidase reaction product export thiomethyl-conjugate-acetaminophen, periplasmatic | thiomethyl-conjugate-acetaminophen [cytosol] => thiomethyl-conjugate-acetaminophen [periplasm] | several | - | - | -
TOLCP_AC_GLCt2pp: Glucuronate transport in via proton symport Tolcapone N-Acetyl Amino Glucuronide, periplasmatic | proton [periplasm] + Tolcapone N-Acetyl Amino Glucuronide [periplasm] => proton [cytosol] + Tolcapone N-Acetyl Amino Glucuronide [cytosol] | several | - | - | -
TOLCP_ACtepp: beta-glucuronidase reaction product export Tolcapone N-Acetyl Amino Metabolite, periplasmatic | Tolcapone N-Acetyl Amino Metabolite [cytosol] => Tolcapone N-Acetyl Amino Metabolite [periplasm] | several | - | - | -
TOLCP_AM_GLCt2pp: Glucuronate transport in via proton symport Tolcapone Amine Glucuronide, periplasmatic | proton [periplasm] + Tolcapone Amine Glucuronide [periplasm] => proton [cytosol] + Tolcapone Amine Glucuronide [cytosol] | several | - | - | -
TOLCP_AMtepp: beta-glucuronidase reaction product export Tolcapone Amine Derivative, periplasmatic | Tolcapone Amine Derivative [cytosol] => Tolcapone Amine Derivative [periplasm] | several | - | - | -
TOLCP_GLCt2pp: Glucuronate transport in via proton symport Tolcapone 3-Beta-D-Glucuronide, periplasmatic | proton [periplasm] + Tolcapone 3-Beta-D-Glucuronide [periplasm] => proton [cytosol] + Tolcapone 3-Beta-D-Glucuronide [cytosol] | several | - | - | -
TOLCPtepp: beta-glucuronidase reaction product export Tolcapone?Ñ?è, periplasmatic | Tolcapone [cytosol] => Tolcapone [periplasm] | several | - | - | -
TPNOHtepp: beta-glucuronidase reaction product export Tempol Hydroxylamine, periplasmatic | Tempol Hydroxylamine [cytosol] => Tempol Hydroxylamine [periplasm] | several | - | - | -
TPNO_1GLC_4Gt2pp: Glucuronate transport in via proton symport Tempol 1-O-Glucuronide And 4-O-Glucoside, periplasmatic | proton [periplasm] + Tempol 1-O-Glucuronide And 4-O-Glucoside [periplasm] => proton [cytosol] + Tempol 1-O-Glucuronide And 4-O-Glucoside [cytosol] | several | - | - | -
TPNO_4GLCt2pp: Glucuronate transport in via proton symport Tempol 4-O-Glucuronide, periplasmatic | proton [periplasm] + Tempol 4-O-Glucuronide [periplasm] => proton [cytosol] + Tempol 4-O-Glucuronide [cytosol] | several | - | - | -
TPNO_4Gtepp: beta-glucuronidase reaction product export Tempol 4-O-Glucoside, periplasmatic | Tempol 4-O-Glucoside [cytosol] => Tempol 4-O-Glucoside [periplasm] | several | - | - | -
TSACMGLUCt2pp: Glucuronate transport in via proton symport thiomethyl-sulphoxide-acetaminophen-glucuronide, periplasmatic | proton [periplasm] + thiomethyl-sulphoxide-acetaminophen-glucuronide [periplasm] => proton [cytosol] + thiomethyl-sulphoxide-acetaminophen-glucuronide [cytosol] | several | - | - | -
CELBptspp: cellobiose transport via PEPPyr PTS, periplasmatic | cellobiose [periplasm] + Phosphoenolpyruvate [cytosol] => 6-Phospho-beta-D-glucosyl-(1,4)-D-glucose [cytosol] + Pyruvate [cytosol] | several | - | - | -
34DHPHEt2pp: L-Dopa transport in via proton symport, periplasmatic | L-dopa [periplasm] + proton [periplasm] => L-dopa [cytosol] + proton [cytosol] | several | - | - | -
5HTRPt2pp: L-Dopa transport in via proton symport, periplasmatic | 5-hydroxy-L-tryptophan [periplasm] + proton [periplasm] => 5-hydroxy-L-tryptophan [cytosol] + proton [cytosol] | several | - | - | -
BUTt2pp: Butyrate transport via proton symport, periplasmatic | Butyrate [periplasm] + proton [periplasm] => Butyrate [cytosol] + proton [cytosol] | several | - | - | -
CTBTtpp: Crotonobetaine transport, periplasmatic | crotonobetaine [cytosol] => crotonobetaine [periplasm] | several | - | - | -
DFDCYTDDepp: Cytidine Deaminase (Gemcitabine), periplasmatic | Gemcitabine + Water + proton => 2,2-Difluorodeoxyuridine + Ammonium | periplasm | - | - | -
DOPAt2pp: Dopamine transport out via proton symport, periplasmatic | Dopamine [cytosol] + proton [cytosol] => Dopamine [periplasm] + proton [periplasm] | several | - | - | -
FE3t4pp: iron III transport, periplasmatic | Fe3+ [periplasm] => Fe3+ [cytosol] | several | - | - | -
NIabcpp: nickel transport via ABC system, periplasmatic | ATP [cytosol] + Water [cytosol] + nickel [periplasm] => ADP [cytosol] + proton [cytosol] + nickel [cytosol] + hydrogenphosphate [cytosol] | several | - | - | -
PPAt2ipp: propionate transport in via proton symport irreversible, periplasmatic | proton [periplasm] + Propionate [periplasm] => proton [cytosol] + Propionate [cytosol] | several | - | - | -
PPItepp: Diphosphate exporter, periplasmatic | Diphosphate [cytosol] => Diphosphate [periplasm] | several | - | - | -
SRB_Labcpp: L-sorbose transport via ABC system, periplasmatic | ATP [cytosol] + Water [cytosol] + L-Sorbose [periplasm] => ADP [cytosol] + proton [cytosol] + hydrogenphosphate [cytosol] + L-Sorbose [cytosol] | several | - | - | -
SRTNt2pp: Dopamine transport out via proton symport, periplasmatic | proton [cytosol] + Serotonin [cytosol] => proton [periplasm] + Serotonin [periplasm] | several | - | - | -
TRYPTAt2pp: Tryptamine transport out via proton symport, periplasmatic | proton [cytosol] + Tryptamine [cytosol] => proton [periplasm] + Tryptamine [periplasm] | several | - | - | -
PNTOabcpp: Pantothenate transport via ECF transporter, periplasmatic | ATP [cytosol] + Water [cytosol] + (R)-Pantothenate [periplasm] => ADP [cytosol] + proton [cytosol] + hydrogenphosphate [cytosol] + (R)-Pantothenate [cytosol] | several | - | - | -
r1162pp: Active Transport, periplasmatic | ATP [cytosol] + Water [cytosol] + sulfate [cytosol] => ADP [cytosol] + proton [cytosol] + hydrogenphosphate [cytosol] + sulfate [periplasm] | several | - | - | -
r2471pp: Major Facilitator (Mfs) Tcdb:2.A.18.8.1, periplasmatic | proton [periplasm] + L-serine [periplasm] => proton [cytosol] + L-serine [cytosol] | several | - | - | -
DACTt3pp: diacetyl transport out via proton antiport, periplasmatic | Diacetyl [cytosol] + proton [periplasm] => Diacetyl [periplasm] + proton [cytosol] | several | - | - | -
GLYC3Ptipp: glycerol-3-phosphate transport in via proton symport irreversible, periplasmatic | Glycerol 3-phosphate [periplasm] + proton [periplasm] => Glycerol 3-phosphate [cytosol] + proton [cytosol] | several | - | - | -
CBLTDepp: Release of B12 by SIMPle Diffusion, periplasmatic | Adenosylcobalamin [cytosol] => Adenosylcobalamin [periplasm] | several | - | - | -
ESTRADIOLGLCt2ipp: Glucuronate transport in via proton symport estradiol-17-glucuronide, periplasmatic | 17beta-estradiol 3-glucosiduronic acid [periplasm] + proton [periplasm] => 17beta-estradiol 3-glucosiduronic acid [cytosol] + proton [cytosol] | several | - | - | -
ESTRIOLGLCt2pp: Glucuronate transport in via proton symport estriol-16-glucuronide, periplasmatic | 16-Glucuronide-estriol [periplasm] + proton [periplasm] => 16-Glucuronide-estriol [cytosol] + proton [cytosol] | several | - | - | -
ESTRONEGLCt2pp: Glucuronate transport in via proton symport Estrone-3-glucuronide, periplasmatic | estrone 3-glucosiduronic acid [periplasm] + proton [periplasm] => estrone 3-glucosiduronic acid [cytosol] + proton [cytosol] | several | - | - | -
GLUt2pp: L-glutamate transport in via proton symport, periplasmatic | L-glutamate [periplasm] + proton [periplasm] => L-glutamate [cytosol] + proton [cytosol] | several | - | - | -
REGFNB_GLCt2pp: Glucuronate transport in via proton symport regorafenib-glucuronide, periplasmatic | proton [periplasm] + regorafenib-N-ß-glucuronide [periplasm] => proton [cytosol] + regorafenib-N-ß-glucuronide [cytosol] | several | - | - | -
TAGURabcpp: D-Tagaturonate transport via ABC system, periplasmatic | ATP [cytosol] + Water [cytosol] + D-Tagaturonate [periplasm] => ADP [cytosol] + proton [cytosol] + hydrogenphosphate [cytosol] + D-Tagaturonate [cytosol] | several | - | - | -
CYTDt4pp: Cytidine Transport in via Sodium Symport, periplasmatic | Cytidine [periplasm] + Sodium [periplasm] => Cytidine [cytosol] + Sodium [cytosol] | several | - | - | -
THMDt4pp: Thymidine Transport in via Sodium Symport, periplasmatic | Sodium [periplasm] + Thymidine [periplasm] => Sodium [cytosol] + Thymidine [cytosol] | several | - | - | -
URIt4pp: Uridine Transport in via Sodium Symport, periplasmatic | Sodium [periplasm] + Uridine [periplasm] => Sodium [cytosol] + Uridine [cytosol] | several | - | - | -
GLNt4pp: Transport of L-Glutamine  via Sodium Symport, Reversible, periplasmatic | L-glutamine [periplasm] + Sodium [periplasm] => L-glutamine [cytosol] + Sodium [cytosol] | several | - | - | -
HMPyrABCpp: Hydroxymethylpyrimidine transport via ABC, periplasmatic | 4-Amino-5-hydroxymethyl-2-methylpyrimidine [periplasm] + ATP [cytosol] + Water [cytosol] => 4-Amino-5-hydroxymethyl-2-methylpyrimidine [cytosol] + ADP [cytosol] + proton [cytosol] + hydrogenphosphate [cytosol] | several | - | - | -
ARB_Dabcpp: L-arabinose transport via ABC system, periplasmatic | D-Arabinose [periplasm] + ATP [cytosol] + Water [cytosol] => ADP [cytosol] + D-Arabinose [cytosol] + proton [cytosol] + hydrogenphosphate [cytosol] | several | - | - | -
BTNabcpp: Biotin transport via ABC system, periplasmatic | ATP [cytosol] + Biotin [periplasm] + Water [cytosol] => ADP [cytosol] + Biotin [cytosol] + proton [cytosol] + hydrogenphosphate [cytosol] | several | - | - | -
GTHRDt2pp: glutathione transport, periplasmatic | Reduced glutathione [periplasm] => Reduced glutathione [cytosol] | several | - | - | -
AMETt2pp: S-adenosyl-L-methionine transport in via proton symport, periplasmatic | S-Adenosyl-L-methionine [periplasm] + proton [periplasm] => S-Adenosyl-L-methionine [cytosol] + proton [cytosol] | several | - | - | -
TAGATabcpp: D-Tagatose transport via ABC system, periplasmatic | ATP [cytosol] + Water [cytosol] + D-tagatose [periplasm] => ADP [cytosol] + proton [cytosol] + hydrogenphosphate [cytosol] + D-tagatose [cytosol] | several | - | - | -
HMPyrHsympp: Hydroxymethylpyrimidine transport via proton symporter, periplasmatic | 4-Amino-5-hydroxymethyl-2-methylpyrimidine [periplasm] + proton [periplasm] => 4-Amino-5-hydroxymethyl-2-methylpyrimidine [cytosol] + proton [cytosol] | several | - | - | -
CIT_Mgtpp: citrate-Mg transport in via proton symport, periplasmatic | Citrate-Mg [periplasm] + proton [periplasm] => Citrate-Mg [cytosol] + proton [cytosol] | several | - | - | -
TURANabcpp: D-Turanose transport via ABC system, periplasmatic | ATP [cytosol] + Water [cytosol] + D-Turanose [periplasm] => ADP [cytosol] + proton [cytosol] + hydrogenphosphate [cytosol] + D-Turanose [cytosol] | several | - | - | -
LYXabcpp: L-lyxose transport via ABC system, periplasmatic | ATP [cytosol] + Water [cytosol] + L-Lyxose [periplasm] => ADP [cytosol] + proton [cytosol] + L-Lyxose [cytosol] + hydrogenphosphate [cytosol] | several | - | - | -
NACabcpp: Nicotinic acid transport in via ABC transporter, periplasmatic | ATP [cytosol] + Water [cytosol] + Nicotinate [periplasm] => ADP [cytosol] + proton [cytosol] + Nicotinate [cytosol] + hydrogenphosphate [cytosol] | several | - | - | -
CBL1abcpp: Cob(1)alamin transport via ABC system, periplasmatic | ATP [cytosol] + Cob(I)alamin [periplasm] + Water [cytosol] => ADP [cytosol] + Cob(I)alamin [cytosol] + proton [cytosol] + hydrogenphosphate [cytosol] | several | 3.6.3.33 | - | -
CBl1tepp: Cobalamin secretion, periplasmatic | Cob(I)alamin [cytosol] => Cob(I)alamin [periplasm] | several | - | - | -
Cuabcpp: Copper transport via ABC system, periplasmatic | ATP [cytosol] + Cu2+ [periplasm] + Water [cytosol] => ADP [cytosol] + Cu2+ [cytosol] + proton [cytosol] + hydrogenphosphate [cytosol] | several | - | - | -
Cut1pp: Copper export via ATPase, periplasmatic | ATP [cytosol] + Cu2+ [cytosol] + Water [cytosol] => ADP [cytosol] + Cu2+ [periplasm] + proton [cytosol] + hydrogenphosphate [cytosol] | several | - | - | -
FOLABCCtepp: Folate Transport by ABCa11, periplasmatic | ATP [cytosol] + Folate [cytosol] + Water [cytosol] => ADP [cytosol] + Folate [periplasm] + proton [cytosol] + hydrogenphosphate [cytosol] | several | - | - | -
FOLabcpp: Folate transport via ECF transporter, periplasmatic | ATP [cytosol] + Folate [periplasm] + Water [cytosol] => ADP [cytosol] + Folate [cytosol] + proton [cytosol] + hydrogenphosphate [cytosol] | several | - | - | -
FOLtepp: Folate secretion, periplasmatic | Folate [cytosol] => Folate [periplasm] | several | - | - | -
SPMDabcpp: spermidine transport via ABC system, periplasmatic | ATP [cytosol] + Water [cytosol] + Spermidine [periplasm] => ADP [cytosol] + proton [cytosol] + hydrogenphosphate [cytosol] + Spermidine [cytosol] | several | 3.6.3.31 | - | -
SPMDtex2pp: spermidine excretion (cytosol to extracellular), periplasmatic | Spermidine [cytosol] => Spermidine [periplasm] | several | - | - | -
PROt2pp: L proline transport in via proton symport, periplasmatic | proton [periplasm] + L-proline [periplasm] => proton [cytosol] + L-proline [cytosol] | several | - | - | -
PROtepp: L-proline export via diffusion, periplasmatic | L-proline [cytosol] => L-proline [periplasm] | several | - | - | -
GBBTNabcpp: gbbtn[c] ABC transport, periplasmatic | ATP [cytosol] + gamma-butyrobetaine [periplasm] + Water [cytosol] => ADP [cytosol] + gamma-butyrobetaine [cytosol] + proton [cytosol] + hydrogenphosphate [cytosol] | several | - | - | -
GBBTNtpp: gamma-butyrobetaine transport, periplasmatic | gamma-butyrobetaine [cytosol] => gamma-butyrobetaine [periplasm] | several | - | - | -
MQN7tepp: Menaquinone 7 secretion, periplasmatic | Menaquinone 7 [cytosol] => Menaquinone 7 [periplasm] | several | - | - | -
MK7tepp: Menaquinone secretion (menaquinone 7), periplasmatic | Menaquinone 7 [periplasm] => Menaquinone 7 [cytosol] | several | - | - | -
HST_3_GLCt2pp: Glucuronate transport in via proton symport Hesperetin 3-O-Glucuronide (Aglycone Of Hesperidin), periplasmatic | proton [periplasm] + Hesperetin 3-O-Glucuronide (Aglycone Of Hesperidin) [periplasm] => proton [cytosol] + Hesperetin 3-O-Glucuronide (Aglycone Of Hesperidin) [cytosol] | several | - | - | -
HST_3_GLCtepp: beta-glucuronidase reaction product export Hesperetin 3-O-Glucuronide (Aglycone Of Hesperidin), periplasmatic | Hesperetin 3-O-Glucuronide (Aglycone Of Hesperidin) [cytosol] => Hesperetin 3-O-Glucuronide (Aglycone Of Hesperidin) [periplasm] | several | - | - | -
HST_7_GLCt2pp: Glucuronate transport in via proton symport Hesperetin 7-O-Glucuronide (Aglycone Of Hesperidin), periplasmatic | proton [periplasm] + Hesperetin 7-O-Glucuronide (Aglycone Of Hesperidin) [periplasm] => proton [cytosol] + Hesperetin 7-O-Glucuronide (Aglycone Of Hesperidin) [cytosol] | several | - | - | -
HST_7_GLCtepp: beta-glucuronidase reaction product export Hesperetin 7-O-Glucuronide (Aglycone Of Hesperidin), periplasmatic | Hesperetin 7-O-Glucuronide (Aglycone Of Hesperidin) [cytosol] => Hesperetin 7-O-Glucuronide (Aglycone Of Hesperidin) [periplasm] | several | - | - | -
TLF_A_M5t2pp: Glucuronate transport in via proton symport N-(2-Methyl-3-Chloro-5-Hydroxyphenyl)-Anthranilic Acid, periplasmatic | proton [periplasm] + N-(2-Methyl-3-Chloro-5-Hydroxyphenyl)-Anthranilic Acid [periplasm] => proton [cytosol] + N-(2-Methyl-3-Chloro-5-Hydroxyphenyl)-Anthranilic Acid [cytosol] | several | - | - | -
TLF_A_M5tepp: beta-glucuronidase reaction product export N-(2-Methyl-3-Chloro-5-Hydroxyphenyl)-Anthranilic Acid, periplasmatic | N-(2-Methyl-3-Chloro-5-Hydroxyphenyl)-Anthranilic Acid [cytosol] => N-(2-Methyl-3-Chloro-5-Hydroxyphenyl)-Anthranilic Acid [periplasm] | several | - | - | -
NO2t2pp: nitrite transport in via proton symport, irreversible, periplasmatic | proton [periplasm] + Nitrite [periplasm] => proton [cytosol] + Nitrite [cytosol] | several | - | - | -
NARKpp: nark, periplasmatic | Nitrite [cytosol] => Nitrite [periplasm] | several | - | - | -